Lactobacillus collinoides DSM 20515 = JCM 1123 (Tjmoutinho/Lactobacillus): Transport
Organism: Secundilactobacillus collinoides DSM 20515 = JCM 1123
107 reactions and 101 genes.
The model file names no subsystems; reactions are grouped by the subsystem or pathway that their identifiers have in BiGG, VMH, KEGG or MetaCyc, so a group may be only a fragment of its pathway.

1. hydrogenase (ubiquinone-8: 2 protons), EC 1.18.99.1
   2 H+ [cytosol] + H2 [cytosol] + Ubiquinone-8 [cytosol] -> 2 H+ [extracellular] + Ubiquinol-8 [cytosol]
   Genes: 1423733_._4_._peg_._3370

2. L-methionine R-oxide transport via ABC system
   H2O [cytosol] + ATP [cytosol] + L-methionine R-oxide [extracellular] -> ADP [cytosol] + Phosphate [cytosol] + H+ [cytosol] + L-methionine R-oxide [cytosol]
   Genes: (1423733_._4_._peg_._1961 or 1423733_._4_._peg_._713) and (1423733_._4_._peg_._1962 or 1423733_._4_._peg_._712)

3. Lead (Pb+2) ABC transporter
   H2O [cytosol] + ATP [cytosol] + Pb [cytosol] -> ADP [cytosol] + Phosphate [cytosol] + H+ [cytosol] + Pb [extracellular]
   Genes: 1423733_._4_._peg_._204 or 1423733_._4_._peg_._2211 or 1423733_._4_._peg_._2876

4. glycine transport in/out via proton symport, EC 2.A.3.1.-
   Glycine [extracellular] + H+ [extracellular] <-> Glycine [cytosol] + H+ [cytosol]
   Genes: 1423733_._4_._peg_._3478 or 1423733_._4_._peg_._769

5. oligopeptide-transporting ATPase, EC 3.6.3.23, 3.A.1.5.-
   H2O [cytosol] + ATP [cytosol] + L-alanylglycine [extracellular] -> ADP [cytosol] + Phosphate [cytosol] + H+ [cytosol] + L-alanylglycine [cytosol]
   Genes: 1423733_._4_._peg_._46 or 1423733_._4_._peg_._44 or 1423733_._4_._peg_._45 or (1423733_._4_._peg_._1088 or 1423733_._4_._peg_._1181 or 1423733_._4_._peg_._142 or 1423733_._4_._peg_._1784 or 1423733_._4_._peg_._1785 or 1423733_._4_._peg_._1903 or 1423733_._4_._peg_._2259 or 1423733_._4_._peg_._2649 or 1423733_._4_._peg_._3356 or 1423733_._4_._peg_._41 or 1423733_._4_._peg_._42 or 1423733_._4_._peg_._777)

6. Dipeptide transport via ABC system (ala-thr), EC 3.A.1.5.-
   H2O [cytosol] + ATP [cytosol] + ala-L-Thr-L [extracellular] -> ADP [cytosol] + Phosphate [cytosol] + H+ [cytosol] + ala-L-Thr-L [cytosol]
   Genes: 1423733_._4_._peg_._46 or 1423733_._4_._peg_._44 or 1423733_._4_._peg_._45 or (1423733_._4_._peg_._1088 or 1423733_._4_._peg_._1181 or 1423733_._4_._peg_._142 or 1423733_._4_._peg_._1784 or 1423733_._4_._peg_._1785 or 1423733_._4_._peg_._1903 or 1423733_._4_._peg_._2259 or 1423733_._4_._peg_._2649 or 1423733_._4_._peg_._3356 or 1423733_._4_._peg_._41 or 1423733_._4_._peg_._42 or 1423733_._4_._peg_._777)

7. Dipeptide transport via ABC system (ala-glu), EC 3.A.1.5.-
   H2O [cytosol] + ATP [cytosol] + ala-L-glu-L [extracellular] -> ADP [cytosol] + Phosphate [cytosol] + H+ [cytosol] + ala-L-glu-L [cytosol]
   Genes: 1423733_._4_._peg_._46 or 1423733_._4_._peg_._44 or 1423733_._4_._peg_._45 or (1423733_._4_._peg_._1088 or 1423733_._4_._peg_._1181 or 1423733_._4_._peg_._142 or 1423733_._4_._peg_._1784 or 1423733_._4_._peg_._1785 or 1423733_._4_._peg_._1903 or 1423733_._4_._peg_._2259 or 1423733_._4_._peg_._2649 or 1423733_._4_._peg_._3356 or 1423733_._4_._peg_._41 or 1423733_._4_._peg_._42 or 1423733_._4_._peg_._777)

8. salicin transport via PEP:Pyr PTS
   Phosphoenolpyruvate [cytosol] + Salicin [extracellular] <-> Pyruvate [cytosol] + Salicin-6P [cytosol]
   Genes: 1423733_._4_._peg_._3433

9. D-glucosamine transport via PEP:Pyr PTS
   Phosphoenolpyruvate [cytosol] + GLUM [extracellular] <-> Pyruvate [cytosol] + D-Glucosamine phosphate [cytosol]
   Genes: 1423733_._4_._peg_._3433

10. D-fructose transport via PEP:Pyr PTS
   Phosphoenolpyruvate [cytosol] + D-Fructose [extracellular] <-> Pyruvate [cytosol] + D-fructose-1-phosphate [cytosol]
   Genes: 1423733_._4_._peg_._3433

11. mannitol transport via PEP:Pyr PTS
   Phosphoenolpyruvate [cytosol] + D-Mannitol [extracellular] <-> Pyruvate [cytosol] + D-mannitol-1-phosphate [cytosol]
   Genes: 1423733_._4_._peg_._3433

12. maltose transport via PEP:Pyr PTS
   Phosphoenolpyruvate [cytosol] + Maltose [extracellular] <-> Pyruvate [cytosol] + maltose-6-phosphate [cytosol]
   Genes: 1423733_._4_._peg_._3433

13. sucrose transport via PEP:Pyr PTS
   Phosphoenolpyruvate [cytosol] + Sucrose [extracellular] <-> Pyruvate [cytosol] + 6-Phosphosucrose [cytosol]
   Genes: 1423733_._4_._peg_._3433

14. Galactitol transport via PEP:Pyr PTS
   Phosphoenolpyruvate [cytosol] + Dulcose [extracellular] <-> Pyruvate [cytosol] + Galactitol 1-phosphate [cytosol]
   Genes: 1423733_._4_._peg_._2942 and 1423733_._4_._peg_._3433

15. N-Acetyl-D-glucosamine transport via PEP:Pyr PTS
   Phosphoenolpyruvate [cytosol] + N-Acetyl-D-glucosamine [extracellular] <-> Pyruvate [cytosol] + N-Acetyl-D-glucosamine 6-phosphate [cytosol]
   Genes: 1423733_._4_._peg_._3433

16. arbutin transport via PEP:Pyr PTS
   Phosphoenolpyruvate [cytosol] + Ursin [extracellular] <-> Pyruvate [cytosol] + Arbutin-6P [cytosol]
   Genes: 1423733_._4_._peg_._3433

17. D-sorbitol transport via PEP:Pyr PTS
   Phosphoenolpyruvate [cytosol] + Sorbitol [extracellular] <-> Pyruvate [cytosol] + Sorbitol 6-phosphate [cytosol]
   Genes: 1423733_._4_._peg_._3433

18. D-mannose transport via PEP:Pyr PTS
   Phosphoenolpyruvate [cytosol] + D-Mannose [extracellular] <-> Pyruvate [cytosol] + D-mannose-6-phosphate [cytosol]
   Genes: 1423733_._4_._peg_._2467 or ((1423733_._4_._peg_._2469 or 1423733_._4_._peg_._2470) and (1423733_._4_._peg_._2469 or 1423733_._4_._peg_._2470) and 1423733_._4_._peg_._2468 and 1423733_._4_._peg_._3433)

19. D-glucose transport via PEP:Pyr PTS
   D-Glucose [extracellular] + Phosphoenolpyruvate [cytosol] <-> Pyruvate [cytosol] + D-glucose-6-phosphate [cytosol]
   Genes: 1423733_._4_._peg_._3433

20. trehalose transport via PEP:Pyr PTS
   Phosphoenolpyruvate [cytosol] + TRHL [extracellular] <-> Pyruvate [cytosol] + Trehalose 6-phosphate [cytosol]
   Genes: 1423733_._4_._peg_._3433

21. Cadmium-translocating P-type ATPase, EC 3.6.3.3, 3.6.3.46, 3.A.3.-.-
   H2O [cytosol] + ATP [cytosol] + Cd2+ [cytosol] -> ADP [cytosol] + Phosphate [cytosol] + H+ [cytosol] + Cd2+ [extracellular]
   Genes: 1423733_._4_._peg_._204 or 1423733_._4_._peg_._2211 or 1423733_._4_._peg_._2876

22. ATP phosphohydrolase (glycerol-3-phosphate-importing), EC 3.6.3.20, 7.6.2.j
   H2O [cytosol] + ATP [cytosol] + Glycerol-3-phosphate [extracellular] -> ADP [cytosol] + Phosphate [cytosol] + H+ [cytosol] + Glycerol-3-phosphate [cytosol]
   Genes: 1423733_._4_._peg_._1740 or 1423733_._4_._peg_._1739

23. H2Ot5
   H2O [cytosol] -> H2O [extracellular]

24. Na+/glutamate symport
   L-Glutamate [extracellular] + Na+ [extracellular] <-> L-Glutamate [cytosol] + Na+ [cytosol]
   Genes: 1423733_._4_._peg_._1211

25. GLUt2
   L-Glutamate [extracellular] + H+ [extracellular] <-> L-Glutamate [cytosol] + H+ [cytosol]
   Genes: 1423733_._4_._peg_._2830 or 1423733_._4_._peg_._3306

26. NAD(P) transhydrogenase, EC 1.6.1.1
   NADH [cytosol] + NADP [cytosol] + 2 H+ [extracellular] <-> NAD [cytosol] + NADPH [cytosol] + 2 H+ [cytosol]
   Genes: (1423733_._4_._peg_._2700 or 1423733_._4_._peg_._2701) and 1423733_._4_._peg_._2702

27. L-arabinose transport via proton symport
   H+ [extracellular] + L-Arabinose [extracellular] <-> H+ [cytosol] + L-Arabinose [cytosol]
   Genes: 1423733_._4_._peg_._1232

28. oligopeptide-transporting ATPase, EC 3.6.3.23, 3.A.1.5.-
   H2O [cytosol] + ATP [cytosol] + Cys-Gly [extracellular] -> ADP [cytosol] + Phosphate [cytosol] + H+ [cytosol] + Cys-Gly [cytosol]
   Genes: 1423733_._4_._peg_._46 or 1423733_._4_._peg_._44 or 1423733_._4_._peg_._45 or (1423733_._4_._peg_._1088 or 1423733_._4_._peg_._1181 or 1423733_._4_._peg_._142 or 1423733_._4_._peg_._1784 or 1423733_._4_._peg_._1785 or 1423733_._4_._peg_._1903 or 1423733_._4_._peg_._2259 or 1423733_._4_._peg_._2649 or 1423733_._4_._peg_._3356 or 1423733_._4_._peg_._41 or 1423733_._4_._peg_._42 or 1423733_._4_._peg_._777)

29. D-gluconate transport via proton symport, reversible
   H+ [extracellular] + GLCN [extracellular] <-> H+ [cytosol] + GLCN [cytosol]
   Genes: 1423733_._4_._peg_._3391 or 1423733_._4_._peg_._988

30. Ammonia transport via diffusion
   NH3 [extracellular] <-> NH3 [cytosol]
   Genes: 1423733_._4_._peg_._575

31. arginine/ornithine antiporter
   L-Arginine [extracellular] + Ornithine [cytosol] <-> L-Arginine [cytosol] + Ornithine [extracellular]
   Genes: 1423733_._4_._peg_._1724 or 1423733_._4_._peg_._2268 or 1423733_._4_._peg_._3124 or 1423733_._4_._peg_._3129

32. nickel transport via ABC system, EC 3.6.3.24, 7.2.2.i
   H2O [cytosol] + ATP [cytosol] + Ni2+ [extracellular] -> ADP [cytosol] + Phosphate [cytosol] + H+ [cytosol] + Ni2+ [cytosol]
   Genes: 1423733_._4_._peg_._1213 or 1423733_._4_._peg_._2354 or 1423733_._4_._peg_._3353

33. iron (II) transport via ABC system
   H2O [cytosol] + ATP [cytosol] + Fe2+ [extracellular] -> ADP [cytosol] + Phosphate [cytosol] + H+ [cytosol] + Fe2+ [cytosol]
   Genes: 1423733_._4_._peg_._1255 or 1423733_._4_._peg_._3116

34. oligopeptide-transporting ATPase, EC 3.6.3.23, 3.A.1.5.-
   H2O [cytosol] + ATP [cytosol] + Gly-Met [extracellular] -> ADP [cytosol] + Phosphate [cytosol] + H+ [cytosol] + Gly-Met [cytosol]
   Genes: 1423733_._4_._peg_._46 or 1423733_._4_._peg_._44 or 1423733_._4_._peg_._45 or (1423733_._4_._peg_._1088 or 1423733_._4_._peg_._1181 or 1423733_._4_._peg_._142 or 1423733_._4_._peg_._1784 or 1423733_._4_._peg_._1785 or 1423733_._4_._peg_._1903 or 1423733_._4_._peg_._2259 or 1423733_._4_._peg_._2649 or 1423733_._4_._peg_._3356 or 1423733_._4_._peg_._41 or 1423733_._4_._peg_._42 or 1423733_._4_._peg_._777)

35. phosphate-transporting ATPase, EC 3.6.3.27, 3.A.1.7.-, 7.3.2.1
   H2O [cytosol] + ATP [cytosol] + Phosphate [extracellular] <-> ADP [cytosol] + 2 Phosphate [cytosol] + H+ [cytosol]
   Genes: (1423733_._4_._peg_._2398 or 1423733_._4_._peg_._2399 or 1423733_._4_._peg_._2833 or 1423733_._4_._peg_._2834) and (1423733_._4_._peg_._2400 or 1423733_._4_._peg_._2835) and (1423733_._4_._peg_._2401 or 1423733_._4_._peg_._2836) and (1423733_._4_._peg_._2402 or 1423733_._4_._peg_._2837)

36. nonpolar-amino-acid-transporting ATPase, EC 3.6.3.22
   H2O [cytosol] + ATP [cytosol] + L-Methionine [extracellular] -> ADP [cytosol] + Phosphate [cytosol] + L-Methionine [cytosol] + H+ [cytosol]
   Genes: (1423733_._4_._peg_._1961 or 1423733_._4_._peg_._713) and (1423733_._4_._peg_._1962 or 1423733_._4_._peg_._712)

37. cytochrome oxidase bo3 (ubiquinol-8: 2.5 protons)
   0.5 O2 [cytosol] + 2.5 H+ [cytosol] + Ubiquinol-8 [cytosol] -> H2O [cytosol] + 2.5 H+ [extracellular] + Ubiquinone-8 [cytosol]
   Genes: 1423733_._4_._peg_._3370 and 1423733_._4_._peg_._3371

38. Choline ABC transport
   H2O [cytosol] + ATP [cytosol] + Choline sulfate [extracellular] -> ADP [cytosol] + Phosphate [cytosol] + H+ [cytosol] + Choline sulfate [cytosol]
   Genes: 1423733_._4_._peg_._1762

39. zinc transport via ABC system, EC 3.A.1.15.-, 7.2.2.s
   H2O [cytosol] + ATP [cytosol] + Zn2+ [extracellular] -> ADP [cytosol] + Phosphate [cytosol] + Zn2+ [cytosol] + H+ [cytosol]
   Genes: 1423733_._4_._peg_._2028 or 1423733_._4_._peg_._957

40. choline transport via ABC system
   H2O [cytosol] + ATP [cytosol] + Choline [extracellular] -> ADP [cytosol] + Phosphate [cytosol] + H+ [cytosol] + Choline [cytosol]
   Genes: 1423733_._4_._peg_._1762

41. oligopeptide-transporting ATPase, EC 3.6.3.23, 3.A.1.5.-
   H2O [cytosol] + ATP [cytosol] + ala-L-asp-L [extracellular] -> ADP [cytosol] + Phosphate [cytosol] + H+ [cytosol] + ala-L-asp-L [cytosol]
   Genes: 1423733_._4_._peg_._46 or 1423733_._4_._peg_._44 or 1423733_._4_._peg_._45 or (1423733_._4_._peg_._1088 or 1423733_._4_._peg_._1181 or 1423733_._4_._peg_._142 or 1423733_._4_._peg_._1784 or 1423733_._4_._peg_._1785 or 1423733_._4_._peg_._1903 or 1423733_._4_._peg_._2259 or 1423733_._4_._peg_._2649 or 1423733_._4_._peg_._3356 or 1423733_._4_._peg_._41 or 1423733_._4_._peg_._42 or 1423733_._4_._peg_._777)

42. Gly-Phe ABC transporters, EC 3.A.1.5.-
   H2O [cytosol] + ATP [cytosol] + Gly-Phe [extracellular] -> ADP [cytosol] + Phosphate [cytosol] + H+ [cytosol] + Gly-Phe [cytosol]
   Genes: 1423733_._4_._peg_._46 or 1423733_._4_._peg_._44 or 1423733_._4_._peg_._45 or (1423733_._4_._peg_._1088 or 1423733_._4_._peg_._1181 or 1423733_._4_._peg_._142 or 1423733_._4_._peg_._1784 or 1423733_._4_._peg_._1785 or 1423733_._4_._peg_._1903 or 1423733_._4_._peg_._2259 or 1423733_._4_._peg_._2649 or 1423733_._4_._peg_._3356 or 1423733_._4_._peg_._41 or 1423733_._4_._peg_._42 or 1423733_._4_._peg_._777)

43. D-serine transport via proton symport, EC 2.A.3.1.-
   H+ [extracellular] + D-Serine [extracellular] <-> H+ [cytosol] + D-Serine [cytosol]
   Genes: 1423733_._4_._peg_._3478 or 1423733_._4_._peg_._769

44. SERt2, EC 2.A.42.-.-
   L-Serine [extracellular] + H+ [extracellular] <-> L-Serine [cytosol] + H+ [cytosol]
   Genes: 1423733_._4_._peg_._3478 or 1423733_._4_._peg_._769

45. D-xylose transport in via proton symport
   H+ [extracellular] + Xylose [extracellular] <-> H+ [cytosol] + Xylose [cytosol]
   Genes: 1423733_._4_._peg_._1232 or (1423733_._4_._peg_._1073 or 1423733_._4_._peg_._1077 or 1423733_._4_._peg_._1827) or 1423733_._4_._peg_._1251

46. D-methionine transport via ABC system, EC 7.4.2.j
   H2O [cytosol] + ATP [cytosol] + D-Methionine [extracellular] -> ADP [cytosol] + Phosphate [cytosol] + H+ [cytosol] + D-Methionine [cytosol]
   Genes: (1423733_._4_._peg_._1961 or 1423733_._4_._peg_._713) and (1423733_._4_._peg_._1962 or 1423733_._4_._peg_._712)

47. Aspartate-H+ symport
   L-Aspartate [extracellular] + H+ [extracellular] <-> L-Aspartate [cytosol] + H+ [cytosol]
   Genes: 1423733_._4_._peg_._2830 or 1423733_._4_._peg_._3306

48. Butyro-betaine ABC transport
   H2O [cytosol] + ATP [cytosol] + Butyro-betaine [extracellular] -> ADP [cytosol] + Phosphate [cytosol] + H+ [cytosol] + Butyro-betaine [cytosol]
   Genes: 1423733_._4_._peg_._3407 and 1423733_._4_._peg_._3408 and 1423733_._4_._peg_._3408

49. Gly-Cys ABC transporters, EC 3.A.1.5.-
   H2O [cytosol] + ATP [cytosol] + Gly-Cys [extracellular] -> ADP [cytosol] + Phosphate [cytosol] + H+ [cytosol] + Gly-Cys [cytosol]
   Genes: 1423733_._4_._peg_._46 or 1423733_._4_._peg_._44 or 1423733_._4_._peg_._45 or (1423733_._4_._peg_._1088 or 1423733_._4_._peg_._1181 or 1423733_._4_._peg_._142 or 1423733_._4_._peg_._1784 or 1423733_._4_._peg_._1785 or 1423733_._4_._peg_._1903 or 1423733_._4_._peg_._2259 or 1423733_._4_._peg_._2649 or 1423733_._4_._peg_._3356 or 1423733_._4_._peg_._41 or 1423733_._4_._peg_._42 or 1423733_._4_._peg_._777)

50. Xanthine ion-coupled transport, EC 2.A.40.-.-
   H+ [extracellular] + XAN [extracellular] <-> H+ [cytosol] + XAN [cytosol]
   Genes: 1423733_._4_._peg_._108 or 1423733_._4_._peg_._1820 or 1423733_._4_._peg_._2711 or 1423733_._4_._peg_._2863

51. oligopeptide-transporting ATPase, EC 3.6.3.23, 3.A.1.5.-
   H2O [cytosol] + ATP [cytosol] + Gly-Gln [extracellular] -> ADP [cytosol] + Phosphate [cytosol] + H+ [cytosol] + Gly-Gln [cytosol]
   Genes: 1423733_._4_._peg_._46 or 1423733_._4_._peg_._44 or 1423733_._4_._peg_._45 or (1423733_._4_._peg_._1088 or 1423733_._4_._peg_._1181 or 1423733_._4_._peg_._142 or 1423733_._4_._peg_._1784 or 1423733_._4_._peg_._1785 or 1423733_._4_._peg_._1903 or 1423733_._4_._peg_._2259 or 1423733_._4_._peg_._2649 or 1423733_._4_._peg_._3356 or 1423733_._4_._peg_._41 or 1423733_._4_._peg_._42 or 1423733_._4_._peg_._777)

52. allantoin transport in via proton symport
   H+ [extracellular] + Allantoin [extracellular] <-> H+ [cytosol] + Allantoin [cytosol]
   Genes: 1423733_._4_._peg_._3269 or 1423733_._4_._peg_._74

53. riboflavin transport in via proton symport
   H+ [extracellular] + Riboflavin [extracellular] <-> H+ [cytosol] + Riboflavin [cytosol]
   Genes: 1423733_._4_._peg_._431

54. D-alanine transport via proton symport, EC 2.A.3.1.-
   H+ [extracellular] + D-Alanine [extracellular] <-> H+ [cytosol] + D-Alanine [cytosol]
   Genes: (1423733_._4_._peg_._3478 or 1423733_._4_._peg_._769) or (1423733_._4_._peg_._3478 or 1423733_._4_._peg_._769)

55. D-galactose transport in via proton symport
   H+ [extracellular] + Galactose [extracellular] <-> H+ [cytosol] + Galactose [cytosol]
   Genes: 1423733_._4_._peg_._1232 or 1423733_._4_._peg_._1945

56. cytosine transport in via proton symport
   H+ [extracellular] + Cytosine [extracellular] <-> H+ [cytosol] + Cytosine [cytosol]
   Genes: 1423733_._4_._peg_._3269 or 1423733_._4_._peg_._74

57. Na+/malate symporter
   L-Malate [extracellular] + Na+ [extracellular] <-> L-Malate [cytosol] + Na+ [cytosol]
   Genes: 1423733_._4_._peg_._1732 or 1423733_._4_._peg_._3232

58. Maltose permease MAL31, EC 2.A.56.-.-
   H+ [extracellular] + L-Malate [extracellular] <-> H+ [cytosol] + L-Malate [cytosol]
   Genes: 1423733_._4_._peg_._1732 or 1423733_._4_._peg_._3232

59. Thiamine transporter
   H+ [extracellular] + Thiamin [extracellular] <-> H+ [cytosol] + Thiamin [cytosol]
   Genes: 1423733_._4_._peg_._3269 or 1423733_._4_._peg_._74

60. L-lysine reversible transport via proton symport
   L-Lysine [extracellular] + H+ [extracellular] <-> L-Lysine [cytosol] + H+ [cytosol]
   Genes: 1423733_._4_._peg_._1394

61. Glycine betaine transport via ABC system, EC 3.A.1.12.-
   H2O [cytosol] + ATP [cytosol] + BET [extracellular] -> ADP [cytosol] + Phosphate [cytosol] + H+ [cytosol] + BET [cytosol]
   Genes: (1423733_._4_._peg_._3407 and 1423733_._4_._peg_._3408 and 1423733_._4_._peg_._3408) or 1423733_._4_._peg_._3407

62. Gly-Try ABC transporters, EC 3.A.1.5.-
   H2O [cytosol] + ATP [cytosol] + Gly-Tyr [extracellular] -> ADP [cytosol] + Phosphate [cytosol] + H+ [cytosol] + Gly-Tyr [cytosol]
   Genes: 1423733_._4_._peg_._46 or 1423733_._4_._peg_._44 or 1423733_._4_._peg_._45 or (1423733_._4_._peg_._1088 or 1423733_._4_._peg_._1181 or 1423733_._4_._peg_._142 or 1423733_._4_._peg_._1784 or 1423733_._4_._peg_._1785 or 1423733_._4_._peg_._1903 or 1423733_._4_._peg_._2259 or 1423733_._4_._peg_._2649 or 1423733_._4_._peg_._3356 or 1423733_._4_._peg_._41 or 1423733_._4_._peg_._42 or 1423733_._4_._peg_._777)

63. ATP phosphohydrolase (ferric-ion-transporting), EC 3.6.3.30, 7.2.2.e
   H2O [cytosol] + ATP [cytosol] + fe3 [extracellular] -> ADP [cytosol] + Phosphate [cytosol] + H+ [cytosol] + fe3 [cytosol]

64. Proton sodium antiport
   H+ [cytosol] + Na+ [extracellular] <-> H+ [extracellular] + Na+ [cytosol]
   Genes: (1423733_._4_._peg_._28 or 1423733_._4_._peg_._975) or (1423733_._4_._peg_._2360 or 1423733_._4_._peg_._48) or (1423733_._4_._peg_._2360 or 1423733_._4_._peg_._48)

65. manganese transport in via proton symport, EC 2.A.55.-.-
   Mn2+ [extracellular] + H+ [extracellular] -> Mn2+ [cytosol] + H+ [cytosol]
   Genes: 1423733_._4_._peg_._2517 or 1423733_._4_._peg_._2572

66. cobalt transport in/out via permease (no H+)
   Co2+ [cytosol] <-> Co2+ [extracellular]
   Genes: 1423733_._4_._peg_._1339 or 1423733_._4_._peg_._483

67. arsenobetaine transport in via ABC system
   H2O [cytosol] + ATP [cytosol] + ARSENOBETAINE [extracellular] -> ADP [cytosol] + Phosphate [cytosol] + H+ [cytosol] + ARSENOBETAINE [cytosol]
   Genes: 1423733_._4_._peg_._3407 and 1423733_._4_._peg_._3408 and 1423733_._4_._peg_._3408

68. L-methionine S-oxide transport via ABC system
   H2O [cytosol] + ATP [cytosol] + L-Methionine S-oxide [extracellular] -> ADP [cytosol] + Phosphate [cytosol] + H+ [cytosol] + L-Methionine S-oxide [cytosol]
   Genes: (1423733_._4_._peg_._1961 or 1423733_._4_._peg_._713) and (1423733_._4_._peg_._1962 or 1423733_._4_._peg_._712)

69. chlorideion transport out via diffusion
   Cl- [cytosol] <-> Cl- [extracellular]
   Genes: 1423733_._4_._peg_._2756

70. Transport of a-ketoglutarate, extracellular, EC 2.A.1.6.-
   2-Oxoglutarate [extracellular] + H+ [extracellular] <-> 2-Oxoglutarate [cytosol] + H+ [cytosol]
   Genes: 1423733_._4_._peg_._1732 or 1423733_._4_._peg_._3232

71. Mercury (Hg+2) ABC transporter
   H2O [cytosol] + ATP [cytosol] + Hg2+ [cytosol] -> ADP [cytosol] + Phosphate [cytosol] + H+ [cytosol] + Hg2+ [extracellular]
   Genes: 1423733_._4_._peg_._204 or 1423733_._4_._peg_._2211 or 1423733_._4_._peg_._2876

72. oligopeptide-transporting ATPase, EC 3.6.3.23, 3.A.1.5.-
   H2O [cytosol] + ATP [cytosol] + Ala-Leu [extracellular] -> ADP [cytosol] + Phosphate [cytosol] + H+ [cytosol] + Ala-Leu [cytosol]
   Genes: 1423733_._4_._peg_._46 or 1423733_._4_._peg_._44 or 1423733_._4_._peg_._45 or (1423733_._4_._peg_._1088 or 1423733_._4_._peg_._1181 or 1423733_._4_._peg_._142 or 1423733_._4_._peg_._1784 or 1423733_._4_._peg_._1785 or 1423733_._4_._peg_._1903 or 1423733_._4_._peg_._2259 or 1423733_._4_._peg_._2649 or 1423733_._4_._peg_._3356 or 1423733_._4_._peg_._41 or 1423733_._4_._peg_._42 or 1423733_._4_._peg_._777)

73. oligopeptide-transporting ATPase, EC 3.6.3.23
   H2O [cytosol] + ATP [cytosol] + gly-asp-L [extracellular] -> ADP [cytosol] + Phosphate [cytosol] + H+ [cytosol] + gly-asp-L [cytosol]
   Genes: 1423733_._4_._peg_._46 or 1423733_._4_._peg_._44 or 1423733_._4_._peg_._45 or (1423733_._4_._peg_._1088 or 1423733_._4_._peg_._1181 or 1423733_._4_._peg_._142 or 1423733_._4_._peg_._1784 or 1423733_._4_._peg_._1785 or 1423733_._4_._peg_._1903 or 1423733_._4_._peg_._2259 or 1423733_._4_._peg_._2649 or 1423733_._4_._peg_._3356 or 1423733_._4_._peg_._41 or 1423733_._4_._peg_._42 or 1423733_._4_._peg_._777)

74. cytochrome oxidase bd (menaquinol-8: 2 protons)
   0.5 O2 [cytosol] + 2 H+ [cytosol] + Menaquinol 8 [cytosol] -> H2O [cytosol] + 2 H+ [extracellular] + Menaquinone 8 [cytosol]
   Genes: 1423733_._4_._peg_._3370 or 1423733_._4_._peg_._3371

75. Hypoxanthine ion-coupled transport
   H+ [extracellular] + HYXN [extracellular] <-> H+ [cytosol] + HYXN [cytosol]
   Genes: 1423733_._4_._peg_._1815 or 1423733_._4_._peg_._2193

76. Crotono-betaine ABC transport
   H2O [cytosol] + ATP [cytosol] + crotonobetaine [extracellular] -> ADP [cytosol] + Phosphate [cytosol] + H+ [cytosol] + crotonobetaine [cytosol]
   Genes: 1423733_._4_._peg_._3407 and 1423733_._4_._peg_._3408 and 1423733_._4_._peg_._3408

77. Dipeptide transport via ABC system (gly-pro-L), EC 3.A.1.5.-
   H2O [cytosol] + ATP [cytosol] + gly-pro-L [extracellular] -> ADP [cytosol] + Phosphate [cytosol] + H+ [cytosol] + gly-pro-L [cytosol]
   Genes: 1423733_._4_._peg_._46 or 1423733_._4_._peg_._44 or 1423733_._4_._peg_._45 or (1423733_._4_._peg_._1088 or 1423733_._4_._peg_._1181 or 1423733_._4_._peg_._142 or 1423733_._4_._peg_._1784 or 1423733_._4_._peg_._1785 or 1423733_._4_._peg_._1903 or 1423733_._4_._peg_._2259 or 1423733_._4_._peg_._2649 or 1423733_._4_._peg_._3356 or 1423733_._4_._peg_._41 or 1423733_._4_._peg_._42 or 1423733_._4_._peg_._777)

78. Gly-Leu ABC transporters, EC 3.A.1.5.-
   H2O [cytosol] + ATP [cytosol] + Gly-Leu [extracellular] -> ADP [cytosol] + Phosphate [cytosol] + H+ [cytosol] + Gly-Leu [cytosol]
   Genes: 1423733_._4_._peg_._46 or 1423733_._4_._peg_._44 or 1423733_._4_._peg_._45 or (1423733_._4_._peg_._1088 or 1423733_._4_._peg_._1181 or 1423733_._4_._peg_._142 or 1423733_._4_._peg_._1784 or 1423733_._4_._peg_._1785 or 1423733_._4_._peg_._1903 or 1423733_._4_._peg_._2259 or 1423733_._4_._peg_._2649 or 1423733_._4_._peg_._3356 or 1423733_._4_._peg_._41 or 1423733_._4_._peg_._42 or 1423733_._4_._peg_._777)

79. Biotin ABC transporter
   H2O [cytosol] + ATP [cytosol] + BIOT [extracellular] -> ADP [cytosol] + Phosphate [cytosol] + H+ [cytosol] + BIOT [cytosol]
   Genes: 1423733_._4_._peg_._2652

80. O2 transport via diffusion
   O2 [extracellular] <-> O2 [cytosol]

81. Dipeptide transport via ABC system (gly-glu)
   H2O [cytosol] + ATP [cytosol] + gly-glu-L [extracellular] -> ADP [cytosol] + Phosphate [cytosol] + H+ [cytosol] + gly-glu-L [cytosol]
   Genes: 1423733_._4_._peg_._46 or 1423733_._4_._peg_._44 or 1423733_._4_._peg_._45 or (1423733_._4_._peg_._1088 or 1423733_._4_._peg_._1181 or 1423733_._4_._peg_._142 or 1423733_._4_._peg_._1784 or 1423733_._4_._peg_._1785 or 1423733_._4_._peg_._1903 or 1423733_._4_._peg_._2259 or 1423733_._4_._peg_._2649 or 1423733_._4_._peg_._3356 or 1423733_._4_._peg_._41 or 1423733_._4_._peg_._42 or 1423733_._4_._peg_._777)

82. oligopeptide-transporting ATPase, EC 3.6.3.23, 3.A.1.5.-
   H2O [cytosol] + ATP [cytosol] + Ala-Gln [extracellular] -> ADP [cytosol] + Phosphate [cytosol] + H+ [cytosol] + Ala-Gln [cytosol]
   Genes: 1423733_._4_._peg_._46 or 1423733_._4_._peg_._44 or 1423733_._4_._peg_._45 or (1423733_._4_._peg_._1088 or 1423733_._4_._peg_._1181 or 1423733_._4_._peg_._142 or 1423733_._4_._peg_._1784 or 1423733_._4_._peg_._1785 or 1423733_._4_._peg_._1903 or 1423733_._4_._peg_._2259 or 1423733_._4_._peg_._2649 or 1423733_._4_._peg_._3356 or 1423733_._4_._peg_._41 or 1423733_._4_._peg_._42 or 1423733_._4_._peg_._777)

83. Uracil permease, EC 2.A.40.-.-
   H+ [extracellular] + Uracil [extracellular] <-> H+ [cytosol] + Uracil [cytosol]
   Genes: (1423733_._4_._peg_._3269 or 1423733_._4_._peg_._74) or 1423733_._4_._peg_._73

84. ATP phosphohydrolase (polar-amino-acid-importing), EC 3.6.3.21, 7.4.2.1
   H2O [cytosol] + ATP [cytosol] + L-Glutamine [extracellular] -> ADP [cytosol] + Phosphate [cytosol] + L-Glutamine [cytosol] + H+ [cytosol]
   Genes: 1423733_._4_._peg_._36

85. Dipeptide transport via ABC system (met-ala), EC 3.A.1.5.-
   H2O [cytosol] + ATP [cytosol] + met-L-ala-L [extracellular] -> ADP [cytosol] + Phosphate [cytosol] + H+ [cytosol] + met-L-ala-L [cytosol]
   Genes: 1423733_._4_._peg_._46 or 1423733_._4_._peg_._44 or 1423733_._4_._peg_._45 or (1423733_._4_._peg_._1088 or 1423733_._4_._peg_._1181 or 1423733_._4_._peg_._142 or 1423733_._4_._peg_._1784 or 1423733_._4_._peg_._1785 or 1423733_._4_._peg_._1903 or 1423733_._4_._peg_._2259 or 1423733_._4_._peg_._2649 or 1423733_._4_._peg_._3356 or 1423733_._4_._peg_._41 or 1423733_._4_._peg_._42 or 1423733_._4_._peg_._777)

86. Dipeptide transport via ABC system (gly-asn), EC 3.A.1.5.-
   H2O [cytosol] + ATP [cytosol] + gly-asn-L [extracellular] -> ADP [cytosol] + Phosphate [cytosol] + H+ [cytosol] + gly-asn-L [cytosol]
   Genes: 1423733_._4_._peg_._46 or 1423733_._4_._peg_._44 or 1423733_._4_._peg_._45 or (1423733_._4_._peg_._1088 or 1423733_._4_._peg_._1181 or 1423733_._4_._peg_._142 or 1423733_._4_._peg_._1784 or 1423733_._4_._peg_._1785 or 1423733_._4_._peg_._1903 or 1423733_._4_._peg_._2259 or 1423733_._4_._peg_._2649 or 1423733_._4_._peg_._3356 or 1423733_._4_._peg_._41 or 1423733_._4_._peg_._42 or 1423733_._4_._peg_._777)

87. Potassium uptake, EC 1.A.1.-.-
   K+ [extracellular] <-> K+ [cytosol]
   Genes: 1423733_._4_._peg_._3461

88. Lactose transport via proton symport
   H+ [extracellular] + LACT [extracellular] <-> H+ [cytosol] + LACT [cytosol]
   Genes: 1423733_._4_._peg_._2688

89. oligopeptide-transporting ATPase, EC 3.6.3.23, 3.A.1.5.-
   H2O [cytosol] + ATP [cytosol] + Ala-His [extracellular] -> ADP [cytosol] + Phosphate [cytosol] + H+ [cytosol] + Ala-His [cytosol]
   Genes: 1423733_._4_._peg_._46 or 1423733_._4_._peg_._44 or 1423733_._4_._peg_._45 or (1423733_._4_._peg_._1088 or 1423733_._4_._peg_._1181 or 1423733_._4_._peg_._142 or 1423733_._4_._peg_._1784 or 1423733_._4_._peg_._1785 or 1423733_._4_._peg_._1903 or 1423733_._4_._peg_._2259 or 1423733_._4_._peg_._2649 or 1423733_._4_._peg_._3356 or 1423733_._4_._peg_._41 or 1423733_._4_._peg_._42 or 1423733_._4_._peg_._777)

90. thiamine transport via ABC system, EC 7.6.2.p
   H2O [cytosol] + ATP [cytosol] + Thiamin [extracellular] -> ADP [cytosol] + Phosphate [cytosol] + H+ [cytosol] + Thiamin [cytosol]
   Genes: 1423733_._4_._peg_._2732 and 1423733_._4_._peg_._2733

91. CO2 transporter via diffusion
   CO2 [extracellular] <-> CO2 [cytosol]

92. NADH dehydrogenase (demethylmenaquinone-8 & 2.8 protons), EC 1.6.5.3
   NAD [cytosol] + 2.8 H+ [extracellular] + 2-Demethylmenaquinol 8 [cytosol] -> NADH [cytosol] + 3.8 H+ [cytosol] + 2-Demethylmenaquinone 8 [cytosol]

93. Octadecanoate transport via proton symport
   H+ [extracellular] + ocdca [extracellular] -> H+ [cytosol] + ocdca [cytosol]

94. folate transport via proton simport
   H+ [extracellular] + Folate [extracellular] -> H+ [cytosol] + Folate [cytosol]

95. Branched chain amino acid:H+ symporter (Isoleucine)
   H+ [extracellular] + L-Isoleucine [extracellular] -> H+ [cytosol] + L-Isoleucine [cytosol]

96. spermidine transport via ABC system, EC 3.6.3.31
   H2O [cytosol] + ATP [cytosol] + Spermidine [extracellular] -> ADP [cytosol] + Phosphate [cytosol] + H+ [cytosol] + Spermidine [cytosol]

97. Menaquinone transport
   Menaquinone 7 [extracellular] -> Menaquinone 7 [cytosol]

98. Heme transport via ABC system
   H2O [cytosol] + ATP [cytosol] + Heme [extracellular] -> ADP [cytosol] + Phosphate [cytosol] + Heme [cytosol] + H+ [cytosol]

99. L-tryptophan transport in via proton symport, EC 2.A.3.1.-
   L-Tryptophan [extracellular] + H+ [extracellular] -> L-Tryptophan [cytosol] + H+ [cytosol]

100. calcium transport in/out via proton antiporter, EC 2.A.19.-.-
   Ca2+ [extracellular] + H+ [cytosol] -> Ca2+ [cytosol] + H+ [extracellular]

101. sulfate transport in via proton symport, EC 2.A.53.-.-
   Sulfate [extracellular] + H+ [extracellular] -> Sulfate [cytosol] + H+ [cytosol]

102. NMN permease
   Nicotinamide ribonucleotide [extracellular] -> Nicotinamide ribonucleotide [cytosol]

103. CoA transporter
   CoA [extracellular] -> CoA [cytosol]

104. Copper transport via ABC system
   H2O [cytosol] + ATP [cytosol] + Cu2+ [extracellular] -> ADP [cytosol] + Phosphate [cytosol] + Cu2+ [cytosol] + H+ [cytosol]
   Genes: 1423733_._4_._peg_._204 or 1423733_._4_._peg_._2211 or 1423733_._4_._peg_._2876

105. Copper-transporting ATPase, EC 3.6.3.-, 3.6.3.4, 3.A.3.-.-
   H2O [cytosol] + ATP [cytosol] + Cu2+ [cytosol] -> ADP [cytosol] + Phosphate [cytosol] + Cu2+ [extracellular] + H+ [cytosol]
   Genes: 1423733_._4_._peg_._204 or 1423733_._4_._peg_._2211 or 1423733_._4_._peg_._2876

106. Mg2+-importing ATPase, EC 3.6.3.2, 7.2.2.m
   H2O [cytosol] + ATP [cytosol] + Mg [extracellular] -> ADP [cytosol] + Phosphate [cytosol] + H+ [cytosol] + Mg [cytosol]

107. magnesium transport in/out via permease (no H+), EC 1.A.35.-.-
   Mg [cytosol] <-> Mg [extracellular]
   Genes: 1423733_._4_._peg_._1339 or 1423733_._4_._peg_._483

Genes: 1423733_._4_._peg_._3370, 1423733_._4_._peg_._1961, 1423733_._4_._peg_._713, 1423733_._4_._peg_._1962, 1423733_._4_._peg_._712, 1423733_._4_._peg_._204, 1423733_._4_._peg_._2211, 1423733_._4_._peg_._2876, 1423733_._4_._peg_._3478, 1423733_._4_._peg_._769, 1423733_._4_._peg_._46, 1423733_._4_._peg_._44, 1423733_._4_._peg_._45, 1423733_._4_._peg_._1088, 1423733_._4_._peg_._1181, 1423733_._4_._peg_._142, 1423733_._4_._peg_._1784, 1423733_._4_._peg_._1785, 1423733_._4_._peg_._1903, 1423733_._4_._peg_._2259, 1423733_._4_._peg_._2649, 1423733_._4_._peg_._3356, 1423733_._4_._peg_._41, 1423733_._4_._peg_._42, 1423733_._4_._peg_._777, 1423733_._4_._peg_._3433, 1423733_._4_._peg_._1740, 1423733_._4_._peg_._1739, 1423733_._4_._peg_._1211, 1423733_._4_._peg_._2700, 1423733_._4_._peg_._2701, 1423733_._4_._peg_._2702, 1423733_._4_._peg_._1232, 1423733_._4_._peg_._3391, 1423733_._4_._peg_._988, 1423733_._4_._peg_._575, 1423733_._4_._peg_._1724, 1423733_._4_._peg_._2268, 1423733_._4_._peg_._3124, 1423733_._4_._peg_._3129, 1423733_._4_._peg_._1213, 1423733_._4_._peg_._2354, 1423733_._4_._peg_._3353, 1423733_._4_._peg_._1255, 1423733_._4_._peg_._3116, 1423733_._4_._peg_._2398, 1423733_._4_._peg_._2399, 1423733_._4_._peg_._2833, 1423733_._4_._peg_._2834, 1423733_._4_._peg_._2400, 1423733_._4_._peg_._2835, 1423733_._4_._peg_._2401, 1423733_._4_._peg_._2836, 1423733_._4_._peg_._2402, 1423733_._4_._peg_._2837, 1423733_._4_._peg_._3371, 1423733_._4_._peg_._1762, 1423733_._4_._peg_._2028, 1423733_._4_._peg_._957, 1423733_._4_._peg_._2942, 1423733_._4_._peg_._1073, 1423733_._4_._peg_._1077, 1423733_._4_._peg_._1827, 1423733_._4_._peg_._1251, 1423733_._4_._peg_._2830, 1423733_._4_._peg_._3306, 1423733_._4_._peg_._3407, 1423733_._4_._peg_._3408, 1423733_._4_._peg_._108, 1423733_._4_._peg_._1820, 1423733_._4_._peg_._2711, 1423733_._4_._peg_._2863, 1423733_._4_._peg_._3269, 1423733_._4_._peg_._74, 1423733_._4_._peg_._431, 1423733_._4_._peg_._1945, 1423733_._4_._peg_._1732, 1423733_._4_._peg_._3232, 1423733_._4_._peg_._2467, 1423733_._4_._peg_._2469, 1423733_._4_._peg_._2470, 1423733_._4_._peg_._2468, 1423733_._4_._peg_._1394, 1423733_._4_._peg_._28, 1423733_._4_._peg_._975, 1423733_._4_._peg_._2360, 1423733_._4_._peg_._48, 1423733_._4_._peg_._2517, 1423733_._4_._peg_._2572, 1423733_._4_._peg_._1339, 1423733_._4_._peg_._483, 1423733_._4_._peg_._2756, 1423733_._4_._peg_._1815, 1423733_._4_._peg_._2193, 1423733_._4_._peg_._2652, 1423733_._4_._peg_._73, 1423733_._4_._peg_._36, 1423733_._4_._peg_._3461, 1423733_._4_._peg_._2688, 1423733_._4_._peg_._2732, 1423733_._4_._peg_._2733